Biosynthesis of secondary metabolites - Pseudomonas sp. Stari2 (part 2 of 3)
KEGG pathway psdt01110
Organism: Pseudomonas sp. Stari2 (Prokaryotes > Bacteria > other Gammaproteobacteria > Pseudomonas)
Derived from the reference map by orthology, which does not show that the pathway is active here.
Only part of this genome's gene assignments is listed here.

[Trehalose biosynthesis, D-glucose-1P => trehalose (module M00565, partly present)]
Step 3: Amylose <=> Starch (R02110, EC 2.4.1.18). Catalysed by 1,4-alpha-glucan branching enzyme: glgB (NH234_16405).
Step 4: Starch <=> Maltodextrin. Starch + n H2O <=> (n+1) Maltodextrin (R11261, EC 3.2.1.68). Catalysed by isoamylase: glgX (NH234_16365).
Step 5: Maltodextrin <=> 1-alpha-D-[(1->4)-alpha-D-Glucosyl](n-1)-alpha-D-glucopyranoside (R01824, EC 5.4.99.15). Catalysed by (1->4)-alpha-D-glucan 1-alpha-D-glucosylmutase: NH234_16355.
Step 6: 1-alpha-D-[(1->4)-alpha-D-Glucosyl](n-1)-alpha-D-glucopyranoside <=> alpha,alpha-Trehalose. 1-alpha-D-[(1->4)-alpha-D-Glucosyl](n-1)-alpha-D-glucopyranoside + H2O <=> alpha,alpha-Trehalose + Maltodextrin (R11256, EC 3.2.1.141). Catalysed by maltooligosyltrehalose trehalohydrolase: treZ (NH234_16345).

[Ornithine-ammonia cycle (module M00978, partly present)]
Step 1: Ammonia <=> L-Glutamine. ATP + L-Glutamate + Ammonia <=> ADP + Orthophosphate + L-Glutamine (R00253, EC 6.3.1.2). Catalysed by glutamine synthetase: glnA (NH234_02645), NH234_12040, NH234_12335, NH234_12420, NH234_14865, NH234_22530, NH234_28440, NH234_28450.
Step 2: L-Glutamine <=> Carbamoyl phosphate. 2 ATP + L-Glutamine + HCO3- + H2O <=> 2 ADP + Orthophosphate + L-Glutamate + Carbamoyl phosphate (R00575, EC 6.3.5.5). Catalysed by carbamoyl-phosphate synthase large subunit: carB (NH234_04765); carbamoyl-phosphate synthase small subunit: carA (NH234_04760).
Step 3: Carbamoyl phosphate <=> L-Citrulline. Carbamoyl phosphate + L-Ornithine <=> Orthophosphate + L-Citrulline (R01398, EC 2.1.3.3). Catalysed by ornithine carbamoyltransferase: NH234_23170, argF (NH234_23855).
Step 4: L-Citrulline <=> N-(L-Arginino)succinate. ATP + L-Citrulline + L-Aspartate <=> AMP + Diphosphate + N-(L-Arginino)succinate (R01954, EC 6.3.4.5). Catalysed by argininosuccinate synthase: NH234_23805.
Step 5: N-(L-Arginino)succinate <=> L-Arginine. N-(L-Arginino)succinate <=> Fumarate + L-Arginine (R01086, EC 4.3.2.1). Catalysed by argininosuccinate lyase: argH (NH234_14745), argH (NH234_28850).
Step 6: L-Arginine <=> CO2 + Ammonia. Reaction R13308.

[C10-C20 isoprenoid biosynthesis, bacteria (module M00364, partly present)]
Step 1: Dimethylallyl diphosphate + Isopentenyl diphosphate <=> Geranyl diphosphate. Dimethylallyl diphosphate + Isopentenyl diphosphate <=> Diphosphate + Geranyl diphosphate (R01658, EC 2.5.1.1). Catalysed by geranylgeranyl diphosphate synthase, type II: ispA (NH234_26405).
Step 2: Geranyl diphosphate + Isopentenyl diphosphate <=> trans,trans-Farnesyl diphosphate. Geranyl diphosphate + Isopentenyl diphosphate <=> Diphosphate + trans,trans-Farnesyl diphosphate (R02003, EC 2.5.1.10). Catalysed by geranylgeranyl diphosphate synthase, type II: ispA.
Step 3: trans,trans-Farnesyl diphosphate + Isopentenyl diphosphate <=> Geranylgeranyl diphosphate. trans,trans-Farnesyl diphosphate + Isopentenyl diphosphate <=> Diphosphate + Geranylgeranyl diphosphate (R02061, EC 2.5.1.29). Catalysed by geranylgeranyl diphosphate synthase, type II: ispA.

[Pantothenate biosynthesis, valine/L-aspartate => pantothenate (module M00119, partly present)]
Step 1: L-Valine <=> 3-Methyl-2-oxobutanoic acid. Reaction R01214 (NH234_18600), as in step 5 of module M00019.
Step 2: 3-Methyl-2-oxobutanoic acid <=> 2-Dehydropantoate. 5,10-Methylenetetrahydrofolate + 3-Methyl-2-oxobutanoic acid + H2O <=> Tetrahydrofolate + 2-Dehydropantoate (R01226, EC 2.1.2.11). Catalysed by 3-methyl-2-oxobutanoate hydroxymethyltransferase: panB (NH234_25400).
Step 3: 2-Dehydropantoate <=> (R)-Pantoate. Reaction R02472.
Step 4: New starting compound: L-Aspartate <=> beta-Alanine. Reaction R00489.
Step 5: (R)-Pantoate + beta-Alanine <=> Pantothenate. ATP + (R)-Pantoate + beta-Alanine <=> AMP + Diphosphate + Pantothenate (R02473, EC 6.3.2.1). Catalysed by pantoate--beta-alanine ligase: panC (NH234_25405).

[Further reactions]
- OPC8-CoA <=> trans-2-Enoyl-OPC8-CoA. OPC8-CoA + FAD <=> trans-2-Enoyl-OPC8-CoA + FADH2 (R07888, EC 1.3.3.6). Catalysed by acyl-CoA oxidase: NH234_14700.
- 3-Oxo-OPC8-CoA <=> OPC6-CoA. OPC6-CoA + Acetyl-CoA <=> CoA + 3-Oxo-OPC8-CoA (R07891, EC 2.3.1.16). Catalysed by acetyl-CoA acyltransferase: fadA (NH234_20510), NH234_21725.
- OPC6-CoA <=> trans-2-Enoyl-OPC6-CoA. OPC6-CoA + FAD <=> trans-2-Enoyl-OPC6-CoA + FADH2 (R07892, EC 1.3.3.6). Catalysed by acyl-CoA oxidase: NH234_14700.
- 3-Oxo-OPC6-CoA <=> OPC4-CoA. OPC4-CoA + Acetyl-CoA <=> CoA + 3-Oxo-OPC6-CoA (R07895, EC 2.3.1.16). Catalysed by acetyl-CoA acyltransferase: fadA, NH234_21725.
- OPC4-CoA <=> trans-2-Enoyl-OPC4-CoA. OPC4-CoA + FAD <=> trans-2-Enoyl-OPC4-CoA + FADH2 (R07896, EC 1.3.3.6). Catalysed by acyl-CoA oxidase: NH234_14700.
- 3-Oxo-OPC4-CoA <=> (+)-7-Isojasmonic acid CoA. (+)-7-Isojasmonic acid CoA + Acetyl-CoA <=> CoA + 3-Oxo-OPC4-CoA (R07899, EC 2.3.1.16). Catalysed by acetyl-CoA acyltransferase: fadA, NH234_21725.
- Acetyl-CoA <=> Acetoacetyl-CoA. 2 Acetyl-CoA <=> CoA + Acetoacetyl-CoA (R00238, EC 2.3.1.16, 2.3.1.9). Catalysed by acetyl-CoA C-acetyltransferase: NH234_04200, NH234_10015, NH234_12110, NH234_14665; acetyl-CoA acyltransferase: fadA, NH234_21725.
- trans-Anhydromevalonate 5-phosphate <=> Isopentenyl phosphate. trans-Anhydromevalonate 5-phosphate <=> Isopentenyl phosphate + CO2 (R12895, EC 4.1.1.126). Catalysed by flavin prenyltransferase: NH234_18465, ubiX.
- 2-Phosphoglycolate <=> Glycolate. 2-Phosphoglycolate + H2O <=> Glycolate + Orthophosphate (R01334, EC 3.1.3.18). Catalysed by phosphoglycolate phosphatase: NH234_01415, NH234_22040, NH234_27020.
- Glycolate + Oxygen <=> Glyoxylate + Hydrogen peroxide (R00475, EC 1.1.3.15). Catalysed by glycolate dehydrogenase FAD-linked subunit: glcD (NH234_12830); glycolate dehydrogenase FAD-binding subunit: glcE (NH234_12825); glycolate dehydrogenase iron-sulfur subunit: glcF (NH234_12820).
- Hydrogen peroxide <=> Oxygen. 2 Hydrogen peroxide <=> Oxygen + 2 H2O (R00009, EC 1.11.1.6). Catalysed by catalase: katE (NH234_01280), NH234_13025, NH234_19475, katB (NH234_25795), NH234_26655.
- Glyoxylate + L-Glutamate <=> 2-Oxoglutarate + Glycine. Glycine + 2-Oxoglutarate <=> Glyoxylate + L-Glutamate (R00372, EC 2.6.1.-). Catalysed by 2-aminoadipate transaminase: NH234_09885.
- Glycine <=> L-Serine. 5,10-Methylenetetrahydrofolate + Glycine + H2O <=> Tetrahydrofolate + L-Serine (R00945, EC 2.1.2.1). Catalysed by glycine hydroxymethyltransferase: NH234_08785, NH234_25750, NH234_27465.
- Hydroxypyruvate <=> D-Glycerate. D-Glycerate + NAD+ <=> Hydroxypyruvate + NADH + H+ (R01388, EC 1.1.1.29, 1.1.1.81). Catalysed by glycerate dehydrogenase: NH234_24830; glyoxylate/hydroxypyruvate/2-ketogluconate reductase: NH234_05720; glyoxylate/hydroxypyruvate reductase: NH234_15025, NH234_20670.
- Hydroxypyruvate <=> D-Glycerate. D-Glycerate + NADP+ <=> Hydroxypyruvate + NADPH + H+ (R01392, EC 1.1.1.79, 1.1.1.81). Catalysed by glyoxylate/hydroxypyruvate/2-ketogluconate reductase: NH234_05720; glyoxylate/hydroxypyruvate reductase: NH234_15025, NH234_20670.
- Glycine <=> Ammonia. Glycine + Tetrahydrofolate + NAD+ <=> 5,10-Methylenetetrahydrofolate + Ammonia + CO2 + NADH + H+ (R01221, EC 1.4.1.27). Catalysed by glycine cleavage system P protein (glycine dehydrogenase): gcvP (NH234_23195), gcvP (NH234_28540); dihydrolipoyl dehydrogenase: lpdA (NH234_00780), lpdA (NH234_09400), lpdA (NH234_18595); glycine cleavage system T protein (aminomethyltransferase): gcvT (NH234_23205), gcvT (NH234_28555); glycine cleavage system H protein: gcvH (NH234_23190), gcvH (NH234_28550).
- Demethylmenaquinol <=> Menaquinol. Demethylmenaquinol + S-Adenosyl-L-methionine <=> Menaquinol + S-Adenosyl-L-homocysteine (R09736, EC 2.1.1.163). Catalysed by demethylmenaquinone methyltransferase / 2-methoxy-6-polyprenyl-1,4-benzoquinol methylase: ubiE.
- D-Fructose 6-phosphate <=> D-Mannose 6-phosphate. D-Mannose 6-phosphate <=> D-Fructose 6-phosphate (R00772, EC 5.3.1.8). Catalysed by mannose-1-phosphate guanylyltransferase / mannose-6-phosphate isomerase: NH234_05775, NH234_21570.
- D-Mannose 6-phosphate <=> D-Mannose 1-phosphate (R01818, EC 5.4.2.8). Catalysed by phosphomannomutase / phosphoglucomutase: NH234_21565.
- D-Mannose 1-phosphate <=> GDP-mannose. GTP + D-Mannose 1-phosphate <=> Diphosphate + GDP-mannose (R00885, EC 2.7.7.13). Catalysed by mannose-1-phosphate guanylyltransferase / mannose-6-phosphate isomerase: NH234_05775, NH234_21570.
- L-Galactose <=> L-Galactono-1,4-lactone. L-Galactose + NAD+ <=> L-Galactono-1,4-lactone + NADH + H+ (R07675, EC 1.1.1.122). Catalysed by D-threo-aldose 1-dehydrogenase: NH234_18770.
- Indoleglycerol phosphate <=> Indole. Indoleglycerol phosphate <=> Indole + D-Glyceraldehyde 3-phosphate (R02340, EC 4.2.1.20). Catalysed by tryptophan synthase alpha chain: trpA; tryptophan synthase beta chain: trpB.
- L-Methionine <=> S-Adenosyl-L-methionine. Orthophosphate + Diphosphate + S-Adenosyl-L-methionine <=> ATP + L-Methionine + H2O (R00177, EC 2.5.1.6). Catalysed by S-adenosylmethionine synthetase: metK (NH234_27755).
- 3-Dehydroquinate <=> 3-Dehydroshikimate. 3-Dehydroquinate <=> 3-Dehydroshikimate + H2O (R03084, EC 4.2.1.10). Catalysed by 3-dehydroquinate dehydratase II: aroQ (NH234_04020), aroQ (NH234_25875).
- Shikimate <=> Shikimate 3-phosphate. ATP + Shikimate <=> ADP + Shikimate 3-phosphate (R02412, EC 2.7.1.71). Catalysed by shikimate kinase: aroK (NH234_02970).
- 5-O-(1-Carboxyvinyl)-3-phosphoshikimate <=> Chorismate. 5-O-(1-Carboxyvinyl)-3-phosphoshikimate <=> Chorismate + Orthophosphate (R01714, EC 4.2.3.5). Catalysed by chorismate synthase: aroC (NH234_09930).
- Prephenate <=> L-Arogenate. Oxaloacetate + L-Arogenate <=> L-Aspartate + Prephenate (R01731, EC 2.6.1.57). Catalysed by aromatic-amino-acid transaminase: NH234_10715.
- L-Arogenate <=> L-Phenylalanine. L-Arogenate <=> L-Phenylalanine + H2O + CO2 (R00691, EC 4.2.1.51). Catalysed by chorismate mutase / prephenate dehydratase: pheA.
- L-Glutamate + L-Cysteine => gamma-L-Glutamyl-L-cysteine. ATP + L-Glutamate + L-Cysteine <=> ADP + Orthophosphate + gamma-L-Glutamyl-L-cysteine (R00894, EC 6.3.2.2). Catalysed by glutamate---cysteine ligase: gshA (NH234_02200).
- trans,trans-Farnesyl diphosphate <=> di-trans,poly-cis-Undecaprenyl diphosphate. trans,trans-Farnesyl diphosphate + 8 Isopentenyl diphosphate <=> di-trans,poly-cis-Undecaprenyl diphosphate + 8 Diphosphate (R06447, EC 2.5.1.31). Catalysed by undecaprenyl diphosphate synthase: uppS (NH234_06540).
- trans,trans-Farnesyl diphosphate <=> all-trans-Octaprenyl diphosphate. trans,trans-Farnesyl diphosphate + 5 Isopentenyl diphosphate <=> all-trans-Octaprenyl diphosphate + 5 Diphosphate (R09248, EC 2.5.1.90). Catalysed by octaprenyl-diphosphate synthase: NH234_25670.
- Acyl-carrier protein + Malonyl-CoA <=> Malonyl-[acyl-carrier protein]. Malonyl-CoA + Acyl-carrier protein <=> CoA + Malonyl-[acyl-carrier protein] (R01626, EC 2.3.1.39). Catalysed by [acyl-carrier-protein] S-malonyltransferase: fabD (NH234_22010).
- Acetyl-CoA <=> Malonyl-CoA. ATP + Acetyl-CoA + HCO3- <=> ADP + Orthophosphate + Malonyl-CoA (R00742, EC 6.4.1.2). Catalysed by acetyl-CoA carboxylase, biotin carboxylase subunit: accC (NH234_04010), NH234_13105; acetyl-CoA carboxylase carboxyl transferase subunit alpha: NH234_06600; acetyl-CoA carboxylase carboxyl transferase subunit beta: accD (NH234_10840); acetyl-CoA carboxylase biotin carboxyl carrier protein: accB (NH234_04015), NH234_13100.
- Acetaldehyde <=> Acetate. Acetaldehyde + NAD+ + H2O <=> Acetate + NADH + H+ (R00710, EC 1.2.1.3). Catalysed by aldehyde dehydrogenase (NAD+): NH234_13235, NH234_15045.
- Acetate <=> Acetyl-CoA. ATP + Acetate + CoA <=> AMP + Diphosphate + Acetyl-CoA (R00235, EC 6.2.1.1). Catalysed by acetyl-CoA synthetase: NH234_14655, acs (NH234_22695), acs (NH234_25415).
- Propanoyl-CoA + Acetyl-CoA <=> 2-Methylacetoacetyl-CoA. Propanoyl-CoA + Acetyl-CoA <=> CoA + 2-Methylacetoacetyl-CoA (R00927, EC 2.3.1.16). Catalysed by acetyl-CoA acyltransferase: fadA, NH234_21725.
- cis-beta-D-Glucosyl-2-hydroxycinnamate <=> cis-2-Hydroxycinnamate. cis-beta-D-Glucosyl-2-hydroxycinnamate + H2O <=> cis-2-Hydroxycinnamate + D-Glucose (R04998, EC 3.2.1.21). Catalysed by beta-glucosidase: bglX (NH234_07530), NH234_15095.
- Malonyl-CoA <=> Dodecanoyl-[acyl-carrier protein]. Malonyl-CoA + Acetyl-CoA <=> Dodecanoyl-[acyl-carrier protein] (R11671). Catalysed by 3-oxoacyl-[acyl-carrier protein] reductase: fabG (NH234_03030), NH234_04195, NH234_10105, fabG (NH234_22005), NH234_23745; enoyl-[acyl-carrier protein] reductase I: fabI (NH234_12610); [acyl-carrier-protein] S-malonyltransferase: fabD.
- 4-Hydroxybenzoyl-CoA <=> 4-Hydroxybenzoate. 4-Hydroxybenzoyl-CoA + H2O <=> 4-Hydroxybenzoate + CoA (R01301, EC 3.1.2.23). Catalysed by 4-hydroxybenzoyl-CoA thioesterase: ybgC (NH234_23270).
- L-Aspartate <=> Oxaloacetate. L-Aspartate + 2-Oxoglutarate <=> Oxaloacetate + L-Glutamate (R00355, EC 2.6.1.1). Catalysed by aspartate aminotransferase: NH234_08820.
- Oxaloacetate <=> Phosphoenolpyruvate. ATP + Oxaloacetate <=> ADP + Phosphoenolpyruvate + CO2 (R00341, EC 4.1.1.49). Catalysed by phosphoenolpyruvate carboxykinase (ATP): NH234_02255.
- Pyruvate <=> Phosphoenolpyruvate. ATP + Pyruvate + H2O <=> AMP + Phosphoenolpyruvate + Orthophosphate (R00199, EC 2.7.9.2). Catalysed by pyruvate, water dikinase: ppsA (NH234_10205).
- Pyruvate <=> Phosphoenolpyruvate. ATP + Pyruvate <=> ADP + Phosphoenolpyruvate (R00200, EC 2.7.1.40). Catalysed by pyruvate kinase: pyk (NH234_09285), pyk (NH234_23480).
- Pyruvate <=> Acetyl-CoA. Pyruvate + CoA + NAD+ <=> Acetyl-CoA + CO2 + NADH + H+ (R00209, EC 1.2.1.104). Catalysed by pyruvate dehydrogenase E1 component: aceE (NH234_03230); dihydrolipoyl dehydrogenase: lpdA; pyruvate dehydrogenase E2 component (dihydrolipoyllysine-residue acetyltransferase): aceF (NH234_03225).
- 4-Coumarate <=> 4-Hydroxystyrene. 4-Coumarate <=> 4-Hydroxystyrene + CO2 (R02952, EC 4.1.1.102). Catalysed by flavin prenyltransferase: NH234_18465, ubiX.
- Sinapyl alcohol <=> Syringyl lignin (R03919, EC 1.11.1.21). Catalysed by catalase-peroxidase: katG (NH234_12735).
- Dopamine <=> 3,4-Dihydroxyphenylacetaldehyde. Dopamine + H2O + Oxygen <=> 3,4-Dihydroxyphenylacetaldehyde + Ammonia + Hydrogen peroxide (R04300, EC 1.4.3.4). Catalysed by monoamine oxidase: NH234_27835.
- L-Tyrosine <=> 3-(4-Hydroxyphenyl)pyruvate. L-Tyrosine + 2-Oxoglutarate <=> 3-(4-Hydroxyphenyl)pyruvate + L-Glutamate (R00734, EC 2.6.1.1, 2.6.1.57, 2.6.1.9). Catalysed by aspartate aminotransferase: NH234_08820; histidinol-phosphate aminotransferase: hisC; aromatic-amino-acid transaminase: NH234_10715.
- Coniferyl alcohol <=> Guaiacyl lignin (R02596, EC 1.11.1.21). Catalysed by catalase-peroxidase: katG.
- 4-Coumaryl alcohol <=> p-Hydroxyphenyl lignin (R04007, EC 1.11.1.21). Catalysed by catalase-peroxidase: katG.
- Dimethylallyl diphosphate <=> tRNA containing 6-isopentenyladenosine. Dimethylallyl diphosphate + tRNA adenine <=> Diphosphate + tRNA containing 6-isopentenyladenosine (R01122, EC 2.5.1.75). Catalysed by tRNA dimethylallyltransferase: miaA (NH234_03520).
- Dimethylallyl diphosphate <=> 1-Hydroxy-2-methyl-2-butenyl 4-diphosphate. Dimethylallyl diphosphate + 2 Oxidized ferredoxin + H2O <=> 1-Hydroxy-2-methyl-2-butenyl 4-diphosphate + 2 Reduced ferredoxin + 2 H+ (R08210, EC 1.17.7.4). Catalysed by 4-hydroxy-3-methylbut-2-en-1-yl diphosphate reductase: ispH.
- Menaquinone <=> Menaquinol. Menaquinone + H+ + NADH <=> Menaquinol + NAD+ (R02964, EC 1.6.5.2). Catalysed by NAD(P)H dehydrogenase (quinone): NH234_04505.
- 2,3-Dihydroxybenzoate <=> Enterochelin. 6 ATP + 3 2,3-Dihydroxybenzoate + 3 L-Serine <=> Enterochelin + 6 AMP + 6 Diphosphate (R07644, EC 6.3.2.14). Catalysed by enterobactin synthetase component D / holo-[acyl-carrier protein] synthase: NH234_22455.
- Phylloquinol <=> Phylloquinone. Phylloquinone + NADH + H+ <=> Phylloquinol + NAD+ (R03816, EC 1.6.5.2). Catalysed by NAD(P)H dehydrogenase (quinone): NH234_04505.
- L-Valine <=> 3-Methyl-2-oxobutanoic acid. L-Valine + Pyruvate <=> 3-Methyl-2-oxobutanoic acid + L-Alanine (R01215, EC 2.6.1.66). Catalysed by alanine-synthesizing transaminase: NH234_21145.
- 2-Oxoglutarate <=> Succinyl-CoA. 2-Oxoglutarate + CoA + NAD+ <=> Succinyl-CoA + CO2 + NADH + H+ (R08549, EC 1.2.1.105). Catalysed by dihydrolipoyl dehydrogenase: lpdA; 2-oxoglutarate dehydrogenase E2 component (dihydrolipoamide succinyltransferase): odhB (NH234_09395).
- L-Glutamate <=> 2-Oxoglutarate. 2 L-Glutamate + NADP+ <=> L-Glutamine + 2-Oxoglutarate + NADPH + H+ (R00114, EC 1.4.1.13). Catalysed by glutamate synthase (NADPH) large chain: gltB (NH234_02985); glutamate synthase (NADPH) small chain: NH234_02990.
- L-Glutamate <=> L-Glutamyl 5-phosphate. ATP + L-Glutamate <=> ADP + L-Glutamyl 5-phosphate (R00239, EC 2.7.2.11). Catalysed by glutamate 5-kinase: proB (NH234_25650).
- L-Glutamate <=> N-Acetyl-L-glutamate. Acetyl-CoA + L-Glutamate <=> CoA + N-Acetyl-L-glutamate (R00259, EC 2.3.1.1). Catalysed by glutamate N-acetyltransferase / amino-acid N-acetyltransferase: argJ (NH234_23370); amino-acid N-acetyltransferase: argA (NH234_28505).
- N-Acetyl-L-glutamate <=> N-Acetyl-L-glutamate 5-phosphate. ATP + N-Acetyl-L-glutamate <=> ADP + N-Acetyl-L-glutamate 5-phosphate (R02649, EC 2.7.2.8). Catalysed by acetylglutamate kinase: argB (NH234_00145).
- L-Glutamate + L-Aspartate 4-semialdehyde <=> 2-Oxoglutarate + L-2,4-Diaminobutanoate (R06977, EC 2.6.1.76). Catalysed by diaminobutyrate-2-oxoglutarate transaminase: NH234_20880.
- Uroporphyrinogen I <=> Coproporphyrinogen I. Uroporphyrinogen I <=> Coproporphyrinogen I + 4 CO2 (R04972, EC 4.1.1.37). Catalysed by uroporphyrinogen decarboxylase: hemE.
- Protoporphyrin <=> Magnesium protoporphyrin. ATP + Protoporphyrin + Magnesium cation + H2O <=> ADP + Orthophosphate + Magnesium protoporphyrin + 2 H+ (R03877, EC 6.6.1.1). Catalysed by magnesium chelatase subunit I: NH234_14070.
- Heme <=> Heme O. Heme + H2O + trans,trans-Farnesyl diphosphate <=> Heme O + Diphosphate (R07411, EC 2.5.1.141). Catalysed by heme o synthase: cyoE (NH234_01305), cyoE (NH234_24485).
- Heme O <=> Heme A. Heme O + H2O + 2 Acceptor <=> Heme A + 2 Reduced acceptor (R07412, EC 1.17.99.9). Catalysed by heme a synthase: NH234_01310.
- Heme <=> Biliverdin-IX-delta. Heme + 3 Reduced acceptor + 3 Oxygen <=> Biliverdin-IX-delta + CO + Fe2+ + 3 Acceptor + 3 H2O (R11816, EC 1.14.99.58). Catalysed by heme oxygenase (biliverdin-IX-beta and delta-forming): NH234_23130; heme oxygenase (biliverdin-IX-beta and delta-forming): NH234_23740.
- 3-Phospho-D-glycerate <=> 3-Phospho-D-glyceroyl phosphate. ATP + 3-Phospho-D-glycerate <=> ADP + 3-Phospho-D-glyceroyl phosphate (R01512, EC 2.7.2.3). Catalysed by phosphoglycerate kinase: NH234_27735.
- 3-Phospho-D-glycerate <=> 3-Phosphonooxypyruvate. 3-Phospho-D-glycerate + NAD+ <=> 3-Phosphonooxypyruvate + NADH + H+ (R01513, EC 1.1.1.95). Catalysed by D-3-phosphoglycerate dehydrogenase / 2-oxoglutarate reductase: NH234_15280, serA (NH234_28340).
- Glycine <=> Hydrogen cyanide. Glycine + 2 Acceptor <=> Hydrogen cyanide + CO2 + 2 Reduced acceptor (R05704, EC 1.4.99.5). Catalysed by hydrogen cyanide synthase HcnA: hcnA (NH234_18730); hydrogen cyanide synthase HcnB: hcnB (NH234_18725).
- L-Serine <=> Pyruvate. L-Serine <=> Pyruvate + Ammonia (R00220, EC 4.3.1.17, 4.3.1.19). Catalysed by L-serine dehydratase: NH234_05645, NH234_23200, NH234_27610; threonine dehydratase: NH234_12850, ilvA (NH234_28310); L-serine/L-threonine ammonia-lyase: NH234_18780.
- L-Serine <=> O-Phospho-L-serine. O-Phospho-L-serine + H2O <=> L-Serine + Orthophosphate (R00582, EC 3.1.3.3). Catalysed by phosphoserine phosphatase: serB (NH234_03440); phosphoserine / homoserine phosphotransferase: thrH.
- O-Phospho-L-serine <=> 3-Phosphonooxypyruvate. O-Phospho-L-serine + 2-Oxoglutarate <=> 3-Phosphonooxypyruvate + L-Glutamate (R04173, EC 2.6.1.52). Catalysed by phosphoserine aminotransferase: serC (NH234_21630).
- L-Serine <=> L-Cysteine. L-Serine + Hydrogen sulfide <=> L-Cysteine + H2O (R00891, EC 4.2.1.22). Catalysed by cystathionine beta-synthase: NH234_17565.
- L-Serine <=> L-Cystathionine. L-Serine + L-Homocysteine <=> L-Cystathionine + H2O (R01290, EC 4.2.1.22). Catalysed by cystathionine beta-synthase: NH234_17565.
- L-Cystathionine <=> L-Cysteine. L-Cystathionine + H2O <=> L-Cysteine + Ammonia + 2-Oxobutanoate (R01001, EC 4.4.1.1). Catalysed by cystathionine gamma-lyase: NH234_17570.
- L-Cystathionine <=> L-Homocysteine. L-Cystathionine + H2O <=> L-Homocysteine + Ammonia + Pyruvate (R01286, EC 4.4.1.13). Catalysed by cysteine-S-conjugate beta-lyase: NH234_15465.
- L-Homocysteine <=> L-Methionine. 5-Methyltetrahydrofolate + L-Homocysteine <=> Tetrahydrofolate + L-Methionine (R00946, EC 2.1.1.13). Catalysed by 5-methyltetrahydrofolate--homocysteine methyltransferase: metH (NH234_14020).
- 2-(2'-Methylthio)ethylmalic acid <=> 3-(2'-Methylthio)ethylmalic acid (R08620, EC 4.2.1.170). Catalysed by 3-isopropylmalate/(R)-2-methylmalate dehydratase large subunit: leuC.
- 2-Oxo-5-methylthiopentanoic acid <=> Homomethionine. 2-Oxo-5-methylthiopentanoic acid + L-Amino acid <=> Homomethionine + 2-Oxo acid (R08622, EC 2.6.1.-). Catalysed by branched-chain amino acid aminotransferase: NH234_18600.
- L-Homocysteine <=> L-Methionine. 5-Methyltetrahydropteroyltri-L-glutamate + L-Homocysteine <=> Tetrahydropteroyltri-L-glutamate + L-Methionine (R04405, EC 2.1.1.14). Catalysed by 5-methyltetrahydropteroyltriglutamate--homocysteine methyltransferase: metE (NH234_24000).
- D-Glycerate <=> 2-Phospho-D-glycerate. D-Glycerate + ATP <=> 2-Phospho-D-glycerate + ADP (R08572, EC 2.7.1.165). Catalysed by glycerate 2-kinase: NH234_14495; glycerate 2-kinase: NH234_09290.
- 2-Phospho-D-glycerate <=> Phosphoenolpyruvate. 2-Phospho-D-glycerate <=> Phosphoenolpyruvate + H2O (R00658, EC 4.2.1.11). Catalysed by enolase 1/2/3: eno (NH234_06620).
- 2-Phospho-D-glycerate <=> 3-Phospho-D-glycerate (R01518, EC 5.4.2.12). Catalysed by 2,3-bisphosphoglycerate-independent phosphoglycerate mutase: gpmI (NH234_02590).
- Ammonia <=> Carbamoyl phosphate. ATP + Ammonia + HCO3- <=> ADP + Carbamoyl phosphate + H2O (R00150, EC 2.7.2.2). Catalysed by carbamate kinase: arcC (NH234_23175).
- Ammonia <=> L-Glutamine. L-Glutamine + H2O <=> L-Glutamate + Ammonia (R00256, EC 3.5.1.2, 3.5.1.38, 6.3.5.5). Catalysed by glutaminase: glsB (NH234_18165); carbamoyl-phosphate synthase large subunit: carB; carbamoyl-phosphate synthase small subunit: carA; glutamin-(asparagin-)ase: NH234_10950.
- L-Proline <=> (S)-1-Pyrroline-5-carboxylate. L-Proline + NAD+ <=> (S)-1-Pyrroline-5-carboxylate + NADH + H+ (R01248, EC 1.5.1.2). Catalysed by pyrroline-5-carboxylate reductase: proC (NH234_28005).
- L-Proline <=> (S)-1-Pyrroline-5-carboxylate. L-Proline + NADP+ <=> (S)-1-Pyrroline-5-carboxylate + NADPH + H+ (R01251, EC 1.5.1.2). Catalysed by pyrroline-5-carboxylate reductase: proC.
- L-Proline <=> (S)-1-Pyrroline-5-carboxylate. L-Proline + Quinone <=> (S)-1-Pyrroline-5-carboxylate + Hydroquinone (R01253, EC 1.5.5.2). Catalysed by RHH-type transcriptional regulator, proline utilization regulon repressor / proline dehydrogenase / delta 1-pyrroline-5-carboxylate dehydrogenase: putA (NH234_03175).
- ATP + Glycerol <=> ADP + sn-Glycerol 3-phosphate (R00847, EC 2.7.1.30). Catalysed by glycerol kinase: glpK (NH234_23880).
- Links D-Glyceraldehyde and D-Glycerate. D-Glyceraldehyde + NAD+ + H2O <=> D-Glycerate + NADH + H+ (R01752, EC 1.2.1.3). Catalysed by aldehyde dehydrogenase (NAD+): NH234_13235, NH234_15045.
- CDP-diacylglycerol <=> Phosphatidylserine. CDP-diacylglycerol + L-Serine <=> CMP + Phosphatidylserine (R01800, EC 2.7.8.8). Catalysed by CDP-diacylglycerol---serine O-phosphatidyltransferase: pssA (NH234_14625); CDP-diacylglycerol---serine O-phosphatidyltransferase: pssA (NH234_25270).
- Phosphatidylserine <=> Phosphatidylethanolamine. Phosphatidylserine <=> Phosphatidylethanolamine + CO2 (R02055, EC 4.1.1.65). Catalysed by phosphatidylserine decarboxylase: asd (NH234_03455).
- CDP-diacylglycerol <=> Phosphatidylcholine. CDP-diacylglycerol + Choline <=> CMP + Phosphatidylcholine (R05794, EC 2.7.8.24). Catalysed by phosphatidylcholine synthase: NH234_12190.
- ADP <=> ATP. ATP + NDP <=> ADP + Nucleoside triphosphate (R00331, EC 2.7.4.6). Catalysed by nucleoside-diphosphate kinase: ndk (NH234_24290).
